One subsystem of SRR9220428.asm1 (Gibbons-Lab/2021_microbiome_course_data), a genome-scale metabolic model of an organism or community that the file does not name: 53 reactions and 39 genes.
The model file names no subsystems; reactions are grouped by the subsystem or pathway that their identifiers have in BiGG, VMH, KEGG or MetaCyc, so a group may be only a fragment of its pathway.

- (R)-3-Hydroxyoctanoyl-[acyl-carrier protein] => H2O + Trans-Oct-2-enoyl-[acyl-carrier protein] in the cytosol. 3-hydroxyacyl-[acyl-carrier-protein] dehydratase (n-C8:0) (EC 2.3.1.-, 2.3.1.85, 2.3.1.86, 4.2.1.58, 4.2.1.59, 4.2.1.61), encoded by k141_125_40 or k141_34_81.
- H+ + NADH + Trans-Oct-2-enoyl-[acyl-carrier protein] => NAD+ + Octanoyl-ACP (n-C8:0ACP) in the cytosol. Enoyl-[acyl-carrier-protein] reductase (NADH) (n-C8:0) (EC 2.3.1.-), encoded by k141_106_53.
- H2O + Octanoyl-ACP (n-C8:0ACP) => Acyl carrier protein + H+ + Octanoate (n-C8:0) in the cytosol. Fatty-acyl-ACP hydrolase (EC 3.1.2.21), encoded by k141_152_13.
- Acyl carrier protein + ATP + Tetradecenoate (n-C14:1) => AMP + Diphosphate + Cis-tetradec-7-enoyl-[acyl-carrier protein] (n-C14:1) in the cytosol. Acyl-[acyl-carrier-protein] synthetase  (n-C14:1) (EC 6.2.1.20), encoded by k141_179_176 or (k141_179_176 and k141_29_59).
- H2O + Cis-tetradec-7-enoyl-[acyl-carrier protein] (n-C14:1) => Acyl carrier protein + H+ + Tetradecenoate (n-C14:1) in the cytosol. Fatty-acyl-ACP hydrolase (EC 3.1.2.14), encoded by k141_152_13.
- Acyl carrier protein + ATP + Hexadecenoate (n-C16:1) => AMP + Cis-hexadec-9-enoyl-[acyl-carrier protein] (n-C16:1) + Diphosphate in the cytosol. Acyl-[acyl-carrier-protein] synthetase  (n-C16:1), encoded by k141_179_176 or (k141_179_176 and k141_29_59).
- H2O + Cis-hexadec-9-enoyl-[acyl-carrier protein] (n-C16:1) => Acyl carrier protein + H+ + Hexadecenoate (n-C16:1) in the cytosol. Fatty-acyl-ACP hydrolase (EC 3.1.2.14), encoded by k141_152_13.
- Acyl carrier protein + ATP + Dodecanoate (n-C12:0) => AMP + Dodecanoyl-ACP (n-C12:0ACP) + Diphosphate in the cytosol. Acyl-[acyl-carrier-protein] synthetase  (n-C12:0) (EC 6.2.1.), encoded by k141_179_176 or (k141_179_176 and k141_29_59).
- Dodecanoyl-ACP (n-C12:0ACP) + H2O => Acyl carrier protein + Dodecanoate (n-C12:0) + H+ in the cytosol. Fatty-acyl-ACP hydrolase (EC 3.1.2.21), encoded by k141_152_13.
- Acyl carrier protein + ATP + Octanoate (n-C8:0) => AMP + Octanoyl-ACP (n-C8:0ACP) + Diphosphate in the cytosol. Acyl-[acyl-carrier-protein] synthetase  (n-C8:0) (EC 6.2.1.), encoded by k141_179_176 or (k141_179_176 and k141_29_59).
- H+ + NADPH + Trans-Oct-2-enoyl-[acyl-carrier protein] => NADP+ + Octanoyl-ACP (n-C8:0ACP) in the cytosol. Enoyl-[acyl-carrier-protein] reductase (NADPH) (n-C8:0) (EC 2.3.1.86), encoded by k141_106_53.
- 2 D-Alanine + ATP <=> ADP + D-Alanyl-D-alanine + H+ + Phosphate in the cytosol. D-alanine-D-alanine ligase (reversible) (EC 6.3.2.4), encoded by k141_145_13 or k141_56_47.
- D-Alanyl-D-alanine + ATP + UDP-N-acetylmuramoyl-L-alanyl-D-gamma-glutamyl-meso-2,6-diaminopimelate => ADP + H+ + Phosphate + UDP-N-acetylmuramoyl-L-alanyl-D-glutamyl-meso-2,6-diaminopimeloyl-D-alanyl-D-alanine in the cytosol. UDP-N-acetylmuramoyl-L-alanyl-D-glutamyl-meso-2,6-diaminopimeloyl-D-alanyl-D-alanine synthetase (EC 6.3.2.10), encoded by k141_56_53.
- Undecaprenyl phosphate + UDP-N-acetylmuramoyl-L-alanyl-D-glutamyl-meso-2,6-diaminopimeloyl-D-alanyl-D-alanine => Undecaprenyl-diphospho-N-acetylmuramoyl-L-alanyl-D-glutamyl-meso-2,6-diaminopimeloyl-D-alanyl-D-alanine + UMP in the cytosol. Phospho-N-acetylmuramoyl-pentapeptide-transferase (meso-2,6-diaminopimelate) (EC 2.7.8.13), encoded by k141_56_52.
- UDP-N-acetyl-D-glucosamine + Undecaprenyl-diphospho-N-acetylmuramoyl-L-alanyl-D-glutamyl-meso-2,6-diaminopimeloyl-D-alanyl-D-alanine => H+ + Undecaprenyl-diphospho-N-acetylmuramoyl-(N-acetylglucosamine)-L-ala-D-glu-meso-2,6-diaminopimeloyl-D-ala-D-ala + UDP in the cytosol. UDP-N-acetylglucosamine-N-acetylmuramyl-(pentapeptide)pyrophosphoryl-undecaprenol N-acetylglucosamine transferase (EC 2.4.1.227), encoded by k141_56_49.
- Ethanolamine => Acetaldehyde + Ammonium in the cytosol. Ethanolamine ammonia-lyase (EC 4.3.1.7), encoded by k141_99_167 or (k141_99_166 and k141_99_167).
- ATP [cytosol] + CoA [cytosol] + Decanoate (n-C10:0) [periplasm] + H+ [periplasm] => AMP [cytosol] + Decanoyl-CoA (n-C10:0CoA) [cytosol] + H+ [cytosol] + Diphosphate [cytosol]. Fatty-acid-CoA ligase (decanoate transport via vectoral Co-A coupling), encoded by k141_178_96 or k141_94_14 or k141_99_11.
- Decanoyl-CoA (n-C10:0CoA) + H2O => CoA + Decanoate (n-C10:0) + H+ in the cytosol. Fatty-acid-CoA thioesterase (decanoate) (EC 3.1.2.2), encoded by k141_152_65.
- ATP [cytosol] + CoA [cytosol] + Dodecanoate (n-C12:0) [periplasm] + H+ [periplasm] => AMP [cytosol] + Dodecanoyl-CoA (n-C12:0CoA) [cytosol] + H+ [cytosol] + Diphosphate [cytosol]. Fatty-acid-CoA ligase (dodecanoate transport via vectoral Co-A coupling), encoded by k141_178_96 or k141_94_14 or k141_99_11.
- Dodecanoyl-CoA (n-C12:0CoA) + H2O => CoA + Dodecanoate (n-C12:0) + H+ in the cytosol. Fatty-acid-CoA thioesterase (dodecanoate) (EC 3.1.2.2), encoded by k141_152_65.
- ATP [cytosol] + CoA [cytosol] + H+ [periplasm] + Tetradecanoate (n-C14:0) [periplasm] => AMP [cytosol] + H+ [cytosol] + Diphosphate [cytosol] + Tetradecanoyl-CoA (n-C14:0CoA) [cytosol]. Fatty-acid-CoA ligase (tetradecanoate transport via vectoral Co-A coupling), encoded by k141_178_96 or k141_94_14 or k141_99_11.
- H2O + Tetradecanoyl-CoA (n-C14:0CoA) => CoA + H+ + Tetradecanoate (n-C14:0) in the cytosol. Fatty-acid-CoA thioesterase (tetradecanoate) (EC 3.1.2.2), encoded by k141_152_65.
- ATP [cytosol] + CoA [cytosol] + H+ [periplasm] + Tetradecenoate (n-C14:1) [periplasm] => AMP [cytosol] + H+ [cytosol] + Diphosphate [cytosol] + Tetradecenoyl-CoA (n-C14:1CoA) [cytosol]. Fatty-acid-CoA ligase (tetradecenoate transport via vectoral Co-A coupling), encoded by k141_178_96 or k141_94_14 or k141_99_11.
- H2O + Tetradecenoyl-CoA (n-C14:1CoA) => CoA + H+ + Tetradecenoate (n-C14:1) in the cytosol. Fatty-acid-CoA thioesterase (tetradecenoate), encoded by k141_152_65.
- ATP [cytosol] + CoA [cytosol] + H+ [periplasm] + Hexadecanoate (n-C16:0) [periplasm] => AMP [cytosol] + H+ [cytosol] + Palmitoyl-CoA (n-C16:0CoA) [cytosol] + Diphosphate [cytosol]. Fatty-acid-CoA ligase (hexadecanoate transport via vectoral Co-A coupling), encoded by k141_178_96 or k141_94_14 or k141_99_11.
- H2O + Palmitoyl-CoA (n-C16:0CoA) => CoA + H+ + Hexadecanoate (n-C16:0) in the cytosol. Fatty-acid-CoA thioesterase (hexadecanoate) (EC 3.1.2.2, 3.1.2.22), encoded by k141_152_65.
- ATP [cytosol] + CoA [cytosol] + H+ [periplasm] + Hexadecenoate (n-C16:1) [periplasm] => AMP [cytosol] + H+ [cytosol] + Hexadecenoyl-CoA (n-C16:1CoA) [cytosol] + Diphosphate [cytosol]. Fatty-acid-CoA ligase (hexadecenoate transport via vectoral Co-A coupling), encoded by k141_178_96 or k141_94_14 or k141_99_11.
- H2O + Hexadecenoyl-CoA (n-C16:1CoA) => CoA + H+ + Hexadecenoate (n-C16:1) in the cytosol. Fatty-acid-CoA thioesterase (hexadecenoate), encoded by k141_152_65.
- ATP [cytosol] + CoA [cytosol] + H+ [periplasm] + Octadecanoate (n-C18:0) [periplasm] => AMP [cytosol] + H+ [cytosol] + Diphosphate [cytosol] + Stearoyl-CoA (n-C18:0CoA) [cytosol]. Fatty-acid-CoA ligase (octadecanoate transport via vectoral Co-A coupling), encoded by k141_178_96 or k141_94_14 or k141_99_11.
- H2O + Stearoyl-CoA (n-C18:0CoA) => CoA + H+ + Octadecanoate (n-C18:0) in the cytosol. Fatty-acid-CoA thioesterase (octadecanoate) (EC 3.1.2.2), encoded by k141_152_65.
- ATP [cytosol] + CoA [cytosol] + H+ [periplasm] + Octadecenoate (n-C18:1) [periplasm] => AMP [cytosol] + H+ [cytosol] + Octadecenoyl-CoA (n-C18:1CoA) [cytosol] + Diphosphate [cytosol]. Fatty-acid-CoA ligase (octadecenoate transport via vectoral Co-A coupling), encoded by k141_178_96 or k141_94_14 or k141_99_11.
- H2O + Octadecenoyl-CoA (n-C18:1CoA) => CoA + H+ + Octadecenoate (n-C18:1) in the cytosol. Fatty-acid-CoA thioesterase (octadecenoate), encoded by k141_152_65.
- ATP [cytosol] + CoA [cytosol] + H+ [periplasm] + Hexanoate (n-C6:0) [periplasm] => AMP [cytosol] + H+ [cytosol] + Hexanoyl-CoA (n-C6:0CoA) [cytosol] + Diphosphate [cytosol]. Fatty-acid-CoA ligase (hexanoate transport via vectoral Co-A coupling), encoded by k141_178_96 or k141_94_14 or k141_99_11.
- H2O + Hexanoyl-CoA (n-C6:0CoA) => CoA + H+ + Hexanoate (n-C6:0) in the cytosol. Fatty-acid-CoA thioesterase (hexanoate), encoded by k141_152_65.
- ATP [cytosol] + CoA [cytosol] + H+ [periplasm] + Octanoate (n-C8:0) [periplasm] => AMP [cytosol] + H+ [cytosol] + Octanoyl-CoA (n-C8:0CoA) [cytosol] + Diphosphate [cytosol]. Fatty-acid-CoA ligase (octanoate transport via vectoral Co-A coupling), encoded by k141_178_96 or k141_94_14 or k141_99_11.
- H2O + Octanoyl-CoA (n-C8:0CoA) => CoA + H+ + Octanoate (n-C8:0) in the cytosol. Fatty-acid-CoA thioesterase (octanoate), encoded by k141_152_65.
- Acetyl-CoA + D-Glucosamine 1-phosphate => N-Acetyl-D-glucosamine 1-phosphate + CoA + H+ in the cytosol. Glucosamine-1-phosphate N-acetyltransferase (EC 2.3.1.157, 2.3.1.4), encoded by k141_108_69.
- N-Acetyl-D-glucosamine 1-phosphate + H+ + UTP => Diphosphate + UDP-N-acetyl-D-glucosamine in the cytosol. UDP-N-acetylglucosamine diphosphorylase (EC 2.7.7.23), encoded by k141_108_69.
- Phosphoenolpyruvate + UDP-N-acetyl-D-glucosamine => Phosphate + UDP-N-acetyl-3-O-(1-carboxyvinyl)-D-glucosamine in the cytosol. UDP-N-acetylglucosamine 1-carboxyvinyltransferase (EC 2.5.1.7), encoded by k141_162_216.
- H+ + NADPH + UDP-N-acetyl-3-O-(1-carboxyvinyl)-D-glucosamine => NADP+ + UDP-N-acetylmuramate in the cytosol. UDP-N-acetylenolpyruvoylglucosamine reductase (EC 1.3.1.98), encoded by k141_157_4 or k141_162_7.
- L-Alanine + ATP + UDP-N-acetylmuramate => ADP + H+ + Phosphate + UDP-N-acetylmuramoyl-L-alanine in the cytosol. UDP-N-acetylmuramoyl-L-alanine synthetase (EC 6.3.2.8), encoded by k141_1_95 or k141_56_48.
- ATP + D-Glutamate + UDP-N-acetylmuramoyl-L-alanine => ADP + H+ + Phosphate + UDP-N-acetylmuramoyl-L-alanyl-D-glutamate in the cytosol. UDP-N-acetylmuramoyl-L-alanyl-D-glutamate synthetase (EC 6.3.2.9), encoded by k141_56_51.
- Meso-2,6-Diaminoheptanedioate + ATP + UDP-N-acetylmuramoyl-L-alanyl-D-glutamate => ADP + H+ + Phosphate + UDP-N-acetylmuramoyl-L-alanyl-D-gamma-glutamyl-meso-2,6-diaminopimelate in the cytosol. UDP-N-acetylmuramoyl-L-alanyl-D-glutamyl-meso-2,6-diaminopimelate synthetase (EC 6.3.2.13), encoded by k141_56_54.
- D-Glucose 1-phosphate + H+ + UTP => Diphosphate + UDPglucose in the cytosol. UTP-glucose-1-phosphate uridylyltransferase (irreversible) (EC 2.7.7.64, 2.7.7.9), encoded by k141_171_38 or k141_183_26.
- D-Fructose 6-phosphate + L-Glutamine => D-Glucosamine 6-phosphate + L-Glutamate in the cytosol. Glutamine-fructose-6-phosphate transaminase (EC 2.6.1.16), encoded by k141_108_68.
- D-Glucosamine 1-phosphate <=> D-Glucosamine 6-phosphate in the cytosol. Phosphoglucosamine mutase (EC 5.4.2.10), encoded by k141_162_203.
- D-Glutamate <=> L-Glutamate in the cytosol. Glutamate racemase (EC 5.1.1.3), encoded by k141_16_36.
- H2O + 1D-myo-Inositol 1-phosphate => Myo-Inositol + Phosphate in the cytosol. Myo-inositol 1-phosphatase (EC 3.1.3.25), encoded by k141_1_78 or k141_99_257.
- H2O + Undecaprenyl diphosphate => H+ + Phosphate + Undecaprenyl phosphate in the cytosol. Undecaprenyl-diphosphatase, encoded by k141_106_64 or k141_162_90 or k141_81_134.
- H2O + Undecaprenyl diphosphate => H+ + Phosphate + Undecaprenyl phosphate in the extracellular space. Undecaprenyl-diphosphatase (periplasm), encoded by k141_162_90.
- GDP-D-mannose + H2O => GDP + H+ + D-Mannose in the cytosol. GDP-mannose mannosyl hydrolase, encoded by k141_48_133.
- GDP-D-mannose + H2O => GMP + 2 H+ + D-Mannose 1-phosphate in the cytosol. GDP-mannose phyrophosphatase (EC 3.6.1.-, 3.6.1.21), encoded by k141_99_184.
- GDP + H+ + D-Mannose 1-phosphate => GDP-D-mannose + Phosphate in the cytosol. Mannose-1-phosphate guanylyltransferase (GDP) (EC 2.7.7.22), encoded by k141_127_24 or k141_48_131.

Genes: k141_125_40, k141_34_81, k141_179_176, k141_29_59, k141_145_13, k141_56_47, k141_106_53, k141_99_167, k141_99_166, k141_152_13, k141_152_65, k141_178_96, k141_94_14, k141_99_11, k141_108_69, k141_171_38, k141_183_26, k141_48_133, k141_99_184, k141_108_68, k141_16_36, k141_127_24, k141_48_131, k141_1_78, k141_99_257, k141_56_52, k141_162_203, k141_56_54, k141_162_216, k141_56_49, k141_56_51, k141_1_95, k141_56_48, k141_157_4, k141_162_7, k141_106_64, k141_162_90, k141_81_134, k141_56_53

Subsystem: Cell Envelope Biosynthesis